One subsystem of Gut microbiome atlas model msp_0047, a genome-scale metabolic model of [Eubacterium] sp. CAG:115 (metagenomic species pangenome msp_0047): 3 reactions.
The model file names no subsystems; reactions are grouped by the subsystem or pathway that their identifiers have in BiGG, VMH, KEGG or MetaCyc, so a group may be only a fragment of its pathway.

1. L-Alanine racemase, EC 5.1.1.1
   L-Alanine <-> D-Alanine  (cytosol)

2. D-AlanineD-Alanine ligase (ADP-forming), EC 6.3.2.4
   ATP + 2 D-Alanine -> ADP + Phosphate + H+ + Ala-Ala  (cytosol)

3. D-Alanine:poly(ribitol phosphate) ligase (AMP-forming), EC 6.1.1.13
   ATP + D-Alanine + (Ribitol phosphate)n <-> PPi + AMP + O-D-Alanyl-poly(ribitol phosphate)  (cytosol)

Subsystem: D-Alanine metabolism